pcSecKmarx (edkerk/pcSecYeastSpecies): Transport (part 47 of 103)
Organism: an organism or community that the file does not name
21455 reactions and 269 genes.
The model file names no subsystems; reactions are grouped by the subsystem or pathway that their identifiers have in BiGG, VMH, KEGG or MetaCyc, so a group may be only a fragment of its pathway.

reaction | equation | compartment | EC | gene rule | PMID
KLMA_20008 Signal peptidase | H2O [cytoplasm] + KLMA 20008 translocate 3 [cytoplasm] → KLMA_20008 [endoplasmic reticulum] + KLMA_20008_sp [endoplasmic reticulum] | several | - | - | -
KLMA_20008_OG_EROG_Pmt2p_Pmt5p_Pmt1p_Pmt6p_Pmt4p_Pmt3p_complex ER O-glycosylation | 2 dolichyl D-mannosyl phosphate [endoplasmic reticulum] + KLMA_20008 [endoplasmic reticulum] → 2 dolichyl phosphate[endoplasmic reticulum] + KLMA_20008_OG_M1 [endoplasmic reticulum] | several | - | - | -
KLMA_20008_export sp to cytosol | KLMA_20008_sp [endoplasmic reticulum] → KLMA 20008 sp [cytoplasm] | several | - | - | -
KLMA_20008_OG_M1_M9_Survaliancecplx formation of misfoled protein_Yos9p_Hrd1p_Hrd3p | 8 Ubiquitin for Transfer [cytoplasm] + KLMA_20008_OG_M1_M9_misf_G5 [endoplasmic reticulum] → 8 Ubiquitin [cytoplasm] + KLMA 20008 OG M1 M9 misf G6 [cytoplasm] | several | - | - | -
KLMA 20008 OG M1 M9 ERAD sec Dsk2p Rad23p Png1p Uba1p complex | KLMA 20008 OG M1 M9 misf G6 [cytoplasm] → 6 N-acetyl-alpha-D-glucosamine 1-phosphate [cytoplasm] + 23 D-mannose [endoplasmic reticulum] + KLMA 20008 misfolding [cytoplasm] | several | - | - | -
KLMA 20008 OG M1 M8 GNG G4 GOG G2 mature LDSV Arf1p Sec3p Sec5p Sec6p Sec8p Sec10p Sec15p Exo70p Exo84p Sec4p Chc1p Clc1p | H2O [cytoplasm] + GTP [cytoplasm] + KLMA 20008 OG M1 M8 GNG G4 GOG G2 mature[Golgi] [Golgi] → H+ [cytoplasm] + phosphate [cytoplasm] + GDP [cytoplasm] + KLMA_20008_folding [cell envelope] | several | - | - | -
r_1176_5_fwd_complex_formation | KLMA_20008_folding [cell envelope] → r 1176 5 fwd complex [cytoplasm] | several | - | - | -
r_1176_5_rvs_complex_formation | KLMA_20008_folding [cell envelope] → r 1176 5 rvs complex [cytoplasm] | several | - | - | -
KLMA_20009_Post_translation_PSTA_sec_BIP_NEFS_complex | 7 ATP [cytoplasm] + 7 H2O [cytoplasm] + KLMA 20009 translocate 3 [cytoplasm] → 7 H+ [cytoplasm] + 7 ADP [cytoplasm] + 7 phosphate [cytoplasm] + KLMA_20009 [endoplasmic reticulum] | several | - | - | -
KLMA_20009_Survaliancecplx formation of misfoled protein_Yos9p_Hrd1p_Hrd3p | 8 Ubiquitin for Transfer [cytoplasm] + KLMA_20009_misf_G5 [endoplasmic reticulum] → 8 Ubiquitin [cytoplasm] + KLMA 20009 misf G6 [cytoplasm] | several | - | - | -
KLMA 20009 mature LDSV Arf1p Sec3p Sec5p Sec6p Sec8p Sec10p Sec15p Exo70p Exo84p Sec4p Chc1p Clc1p | H2O [cytoplasm] + GTP [cytoplasm] + KLMA 20009 mature[Golgi] [Golgi] → H+ [cytoplasm] + phosphate [cytoplasm] + GDP [cytoplasm] + KLMA_20009_folding [cell envelope] | several | - | - | -
r_1554_1_fwd_complex_formation | KLMA_20009_folding [cell envelope] → r 1554 1 fwd complex [cytoplasm] | several | - | - | -
r_1554_1_rvs_complex_formation | KLMA_20009_folding [cell envelope] → r 1554 1 rvs complex [cytoplasm] | several | - | - | -
r_1563_1_fwd_complex_formation | KLMA_20009_folding [cell envelope] → r 1563 1 fwd complex [cytoplasm] | several | - | - | -
r_1563_1_rvs_complex_formation | KLMA_20009_folding [cell envelope] → r 1563 1 rvs complex [cytoplasm] | several | - | - | -
KLMA_20033_Post_translation_PSTA_sec_BIP_NEFS_complex | 12 ATP [cytoplasm] + 12 H2O [cytoplasm] + KLMA 20033 translocate 3 [cytoplasm] → 12 H+ [cytoplasm] + 12 ADP [cytoplasm] + 12 phosphate [cytoplasm] + KLMA_20033 [endoplasmic reticulum] | several | - | - | -
KLMA_20033_Survaliancecplx formation of misfoled protein_Yos9p_Hrd1p_Hrd3p | 8 Ubiquitin for Transfer [cytoplasm] + KLMA_20033_misf_G5 [endoplasmic reticulum] → 8 Ubiquitin [cytoplasm] + KLMA 20033 misf G6 [cytoplasm] | several | - | - | -
KLMA 20033 mature LDSV Arf1p Sec3p Sec5p Sec6p Sec8p Sec10p Sec15p Exo70p Exo84p Sec4p Chc1p Clc1p | H2O [cytoplasm] + GTP [cytoplasm] + KLMA 20033 mature[Golgi] [Golgi] → H+ [cytoplasm] + phosphate [cytoplasm] + GDP [cytoplasm] + KLMA_20033_folding [cell envelope] | several | - | - | -
r_1022_fwd_complex_formation | KLMA_20033_folding [cell envelope] → r 1022 fwd complex [cytoplasm] | several | - | - | -
r_1022_rvs_complex_formation | KLMA_20033_folding [cell envelope] → r 1022 rvs complex [cytoplasm] | several | - | - | -
Importing KLMA_20043 into m | KLMA 20043 peptide [cytoplasm] → KLMA 20043 peptide [mitochondrion] | several | - | - | -
export KLMA_20043 subunit from m | KLMA 20043 subunit [mitochondrion] → KLMA 20043 subunit [cytoplasm] | several | - | - | -
KLMA_20048_Post_translation_PSTA_sec_BIP_NEFS_complex | 19 ATP [cytoplasm] + 19 H2O [cytoplasm] + KLMA 20048 translocate 3 [cytoplasm] → 19 H+ [cytoplasm] + 19 ADP [cytoplasm] + 19 phosphate [cytoplasm] + KLMA_20048 [endoplasmic reticulum] | several | - | - | -
KLMA_20048_Survaliancecplx formation of misfoled protein_Yos9p_Hrd1p_Hrd3p | 8 Ubiquitin for Transfer [cytoplasm] + KLMA_20048_misf_G5 [endoplasmic reticulum] → 8 Ubiquitin [cytoplasm] + KLMA 20048 misf G6 [cytoplasm] | several | - | - | -
KLMA 20048 mature GLER COPI formation Arf1p Gea1p Gea2p Rer1p Erd2p Cop1p Sec26p Sec27p Sec21p Ret2p Sec28p Ret3p | 2 H2O [cytoplasm] + 2 GTP [cytoplasm] + KLMA 20048 mature[Golgi] [Golgi] → 2 H+ [cytoplasm] + 2 phosphate [cytoplasm] + 2 GDP [cytoplasm] + KLMA 20048 mature COPI G1 [cytoplasm] | several | - | - | -
KLMA 20048 mature GLER COPI uncoating and fission Rer1p Ret2p Cop1p Sec27p Sec21p Bet1p | KLMA 20048 mature COPI G1 [cytoplasm] → KLMA_20048_mature [endoplasmic reticulum] | several | - | - | -
KLMA_20048_mature_GLER3_final demand | KLMA_20048_mature [endoplasmic reticulum] → KLMA_20048_folding [endoplasmic reticulum membrane] | several | - | - | -
r_0879_fwd_complex_formation | KLMA_20048_folding [endoplasmic reticulum membrane] → r 0879 fwd complex [cytoplasm] | several | - | - | -
r_0879_rvs_complex_formation | KLMA_20048_folding [endoplasmic reticulum membrane] → r 0879 rvs complex [cytoplasm] | several | - | - | -
Importing KLMA_20057 into p | KLMA 20057 peptide [cytoplasm] → KLMA 20057 peptide [peroxisome] | several | - | - | -
export KLMA_20057 subunit from p | KLMA 20057 subunit [peroxisome] → KLMA 20057 subunit [cytoplasm] | several | - | - | -
Importing KLMA_20062 into m | KLMA 20062 peptide [cytoplasm] → KLMA 20062 peptide [mitochondrion] | several | - | - | -
export KLMA_20062 subunit from m | KLMA 20062 subunit [mitochondrion] → KLMA 20062 subunit [cytoplasm] | several | - | - | -
KLMA_20085 Signal peptidase | H2O [cytoplasm] + KLMA 20085 translocate 3 [cytoplasm] → KLMA_20085 [endoplasmic reticulum] + KLMA_20085_sp [endoplasmic reticulum] | several | - | - | -
KLMA_20085_export sp to cytosol | KLMA_20085_sp [endoplasmic reticulum] → KLMA 20085 sp [cytoplasm] | several | - | - | -
KLMA_20085_GPI_G6_M9_Survaliancecplx formation of misfoled protein_Yos9p_Hrd1p_Hrd3p | 8 Ubiquitin for Transfer [cytoplasm] + KLMA_20085_GPI_G6_M9_misf_G5 [endoplasmic reticulum] → 8 Ubiquitin [cytoplasm] + KLMA 20085 GPI G6 M9 misf G6 [cytoplasm] | several | - | - | -
KLMA 20085 GPI G6 M9 ERAD sec Dsk2p Rad23p Png1p Uba1p complex | KLMA 20085 GPI G6 M9 misf G6 [cytoplasm] → 2 N-acetyl-alpha-D-glucosamine 1-phosphate [cytoplasm] + 7 D-mannose [endoplasmic reticulum] + KLMA 20085 misfolding [cytoplasm] | several | - | - | -
KLMA 20085 GPI G6 M8 GNG G4 mature LDSV Arf1p Sec3p Sec5p Sec6p Sec8p Sec10p Sec15p Exo70p Exo84p Sec4p Chc1p Clc1p | H2O [cytoplasm] + GTP [cytoplasm] + KLMA 20085 GPI G6 M8 GNG G4 mature[Golgi] [Golgi] → H+ [cytoplasm] + phosphate [cytoplasm] + GDP [cytoplasm] + KLMA_20085_folding [cell envelope] | several | - | - | -
r_0177_8_complex_formation | KLMA_20085_folding [cell envelope] → r 0177 8 complex [cytoplasm] | several | - | - | -
KLMA_20093 Signal peptidase | H2O [cytoplasm] + KLMA 20093 translocate 3 [cytoplasm] → KLMA_20093 [endoplasmic reticulum] + KLMA_20093_sp [endoplasmic reticulum] | several | - | - | -
KLMA_20093_export sp to cytosol | KLMA_20093_sp [endoplasmic reticulum] → KLMA 20093 sp [cytoplasm] | several | - | - | -
KLMA_20093_Survaliancecplx formation of misfoled protein_Yos9p_Hrd1p_Hrd3p | 8 Ubiquitin for Transfer [cytoplasm] + KLMA_20093_misf_G5 [endoplasmic reticulum] → 8 Ubiquitin [cytoplasm] + KLMA 20093 misf G6 [cytoplasm] | several | - | - | -
KLMA 20093 mature GLER COPI formation Arf1p Gea1p Gea2p Rer1p Erd2p Cop1p Sec26p Sec27p Sec21p Ret2p Sec28p Ret3p | 2 H2O [cytoplasm] + 2 GTP [cytoplasm] + KLMA 20093 mature[Golgi] [Golgi] → 2 H+ [cytoplasm] + 2 phosphate [cytoplasm] + 2 GDP [cytoplasm] + KLMA 20093 mature COPI G1 [cytoplasm] | several | - | - | -
KLMA 20093 mature GLER COPI uncoating and fission Rer1p Ret2p Cop1p Sec27p Sec21p Bet1p | KLMA 20093 mature COPI G1 [cytoplasm] → KLMA_20093_mature [endoplasmic reticulum] | several | - | - | -
KLMA_20093_mature_GLER3_final demand | KLMA_20093_mature [endoplasmic reticulum] → KLMA_20093_folding [endoplasmic reticulum membrane] | several | - | - | -
r_1223_12_complex_formation | KLMA_20093_folding [endoplasmic reticulum membrane] → r 1223 12 complex [cytoplasm] | several | - | - | -
r_1225_12_complex_formation | KLMA_20093_folding [endoplasmic reticulum membrane] → r 1225 12 complex [cytoplasm] | several | - | - | -
r_1227_11_complex_formation | KLMA_20093_folding [endoplasmic reticulum membrane] → r 1227 11 complex [cytoplasm] | several | - | - | -
r_1229_11_complex_formation | KLMA_20093_folding [endoplasmic reticulum membrane] → r 1229 11 complex [cytoplasm] | several | - | - | -
r_1231_11_complex_formation | KLMA_20093_folding [endoplasmic reticulum membrane] → r 1231 11 complex [cytoplasm] | several | - | - | -
r_1280_11_complex_formation | KLMA_20093_folding [endoplasmic reticulum membrane] → r 1280 11 complex [cytoplasm] | several | - | - | -
r_1287_11_complex_formation | KLMA_20093_folding [endoplasmic reticulum membrane] → r 1287 11 complex [cytoplasm] | several | - | - | -
r_1290_11_complex_formation | KLMA_20093_folding [endoplasmic reticulum membrane] → r 1290 11 complex [cytoplasm] | several | - | - | -
r_1300_10_complex_formation | KLMA_20093_folding [endoplasmic reticulum membrane] → r 1300 10 complex [cytoplasm] | several | - | - | -
r_1302_11_complex_formation | KLMA_20093_folding [endoplasmic reticulum membrane] → r 1302 11 complex [cytoplasm] | several | - | - | -
KLMA_20099_Post_translation_PSTA_sec_BIP_NEFS_complex | 7 ATP [cytoplasm] + 7 H2O [cytoplasm] + KLMA 20099 translocate 3 [cytoplasm] → 7 H+ [cytoplasm] + 7 ADP [cytoplasm] + 7 phosphate [cytoplasm] + KLMA_20099 [endoplasmic reticulum] | several | - | - | -
KLMA_20099_Survaliancecplx formation of misfoled protein_Yos9p_Hrd1p_Hrd3p | 8 Ubiquitin for Transfer [cytoplasm] + KLMA_20099_misf_G5 [endoplasmic reticulum] → 8 Ubiquitin [cytoplasm] + KLMA 20099 misf G6 [cytoplasm] | several | - | - | -
KLMA 20099 mature LDSV Arf1p Sec3p Sec5p Sec6p Sec8p Sec10p Sec15p Exo70p Exo84p Sec4p Chc1p Clc1p | H2O [cytoplasm] + GTP [cytoplasm] + KLMA 20099 mature[Golgi] [Golgi] → H+ [cytoplasm] + phosphate [cytoplasm] + GDP [cytoplasm] + KLMA_20099_folding [cell envelope] | several | - | - | -
r_1554_2_fwd_complex_formation | KLMA_20099_folding [cell envelope] → r 1554 2 fwd complex [cytoplasm] | several | - | - | -
r_1554_2_rvs_complex_formation | KLMA_20099_folding [cell envelope] → r 1554 2 rvs complex [cytoplasm] | several | - | - | -
r_1563_2_fwd_complex_formation | KLMA_20099_folding [cell envelope] → r 1563 2 fwd complex [cytoplasm] | several | - | - | -
r_1563_2_rvs_complex_formation | KLMA_20099_folding [cell envelope] → r 1563 2 rvs complex [cytoplasm] | several | - | - | -
Importing KLMA_20105 into m | KLMA 20105 peptide [cytoplasm] → KLMA 20105 peptide [mitochondrion] | several | - | - | -
export KLMA_20105 subunit from m | KLMA 20105 subunit [mitochondrion] → KLMA 20105 subunit [cytoplasm] | several | - | - | -
KLMA_20114 Signal peptidase | H2O [cytoplasm] + KLMA 20114 translocate 3 [cytoplasm] → KLMA_20114 [endoplasmic reticulum] + KLMA_20114_sp [endoplasmic reticulum] | several | - | - | -
KLMA_20114_OG_EROG_Pmt2p_Pmt5p_Pmt1p_Pmt6p_Pmt4p_Pmt3p_complex ER O-glycosylation | 2 dolichyl D-mannosyl phosphate [endoplasmic reticulum] + KLMA_20114 [endoplasmic reticulum] → 2 dolichyl phosphate[endoplasmic reticulum] + KLMA_20114_OG_M1 [endoplasmic reticulum] | several | - | - | -
KLMA_20114_export sp to cytosol | KLMA_20114_sp [endoplasmic reticulum] → KLMA 20114 sp [cytoplasm] | several | - | - | -
KLMA 20114 OG M1 M9 ERADM sec Sbh1p Sss1p Ssh1p Cdc48p Ubx2p Ufd1p Npl4p complex | 8 Ubiquitin for Transfer [cytoplasm] + KLMA_20114_OG_M1_M9_misf_G5 [endoplasmic reticulum] → 8 Ubiquitin [cytoplasm] + KLMA 20114 OG M1 M9 misf G6 [cytoplasm] | several | - | - | -
KLMA 20114 OG M1 M9 ERAD sec Dsk2p Rad23p Png1p Uba1p complex | KLMA 20114 OG M1 M9 misf G6 [cytoplasm] → 2 N-acetyl-alpha-D-glucosamine 1-phosphate [cytoplasm] + 9 D-mannose [endoplasmic reticulum] + KLMA 20114 misfolding [cytoplasm] | several | - | - | -
KLMA 20114 OG M1 M8 GNG G4 GOG G2 mature GLER COPI formation Arf1p Gea1p Gea2p Rer1p Erd2p Cop1p Sec26p Sec27p Sec21p Ret2p Sec28p Ret3p | 2 H2O [cytoplasm] + 2 GTP [cytoplasm] + KLMA 20114 OG M1 M8 GNG G4 GOG G2 mature[Golgi] [Golgi] → 2 H+ [cytoplasm] + 2 phosphate [cytoplasm] + 2 GDP [cytoplasm] + KLMA 20114 OG M1 M8 GNG G4 GOG G2 mature COPI G1 [cytoplasm] | several | - | - | -
KLMA 20114 OG M1 M8 GNG G4 GOG G2 mature GLER COPI uncoating and fission Rer1p Ret2p Cop1p Sec27p Sec21p Bet1p | KLMA 20114 OG M1 M8 GNG G4 GOG G2 mature COPI G1 [cytoplasm] → KLMA_20114_mature [endoplasmic reticulum] | several | - | - | -
KLMA_20114_OG_M1_M8_GNG_G4_GOG_G2_mature_GLER3_final demand | KLMA_20114_mature [endoplasmic reticulum] → KLMA_20114_folding [endoplasmic reticulum membrane] | several | - | - | -
r_1173_2_fwd_complex_formation | KLMA_20114_folding [endoplasmic reticulum membrane] → r 1173 2 fwd complex [cytoplasm] | several | - | - | -
r_1173_2_rvs_complex_formation | KLMA_20114_folding [endoplasmic reticulum membrane] → r 1173 2 rvs complex [cytoplasm] | several | - | - | -
KLMA_20129_Post_translation_PSTA_sec_BIP_NEFS_complex | 7 ATP [cytoplasm] + 7 H2O [cytoplasm] + KLMA 20129 translocate 3 [cytoplasm] → 7 H+ [cytoplasm] + 7 ADP [cytoplasm] + 7 phosphate [cytoplasm] + KLMA_20129 [endoplasmic reticulum] | several | - | - | -
KLMA_20129_Survaliancecplx formation of misfoled protein_Yos9p_Hrd1p_Hrd3p | 8 Ubiquitin for Transfer [cytoplasm] + KLMA_20129_misf_G5 [endoplasmic reticulum] → 8 Ubiquitin [cytoplasm] + KLMA 20129 misf G6 [cytoplasm] | several | - | - | -
KLMA 20129 mature LDSV Arf1p Sec3p Sec5p Sec6p Sec8p Sec10p Sec15p Exo70p Exo84p Sec4p Chc1p Clc1p | H2O [cytoplasm] + GTP [cytoplasm] + KLMA 20129 mature[Golgi] [Golgi] → H+ [cytoplasm] + phosphate [cytoplasm] + GDP [cytoplasm] + KLMA_20129_folding [cell envelope] | several | - | - | -
r_1631_1_fwd_complex_formation | KLMA_20129_folding [cell envelope] → r 1631 1 fwd complex [cytoplasm] | several | - | - | -
r_1631_1_rvs_complex_formation | KLMA_20129_folding [cell envelope] → r 1631 1 rvs complex [cytoplasm] | several | - | - | -
KLMA_20151 Signal peptidase | H2O [cytoplasm] + KLMA 20151 translocate 3 [cytoplasm] → KLMA_20151 [endoplasmic reticulum] + KLMA_20151_sp [endoplasmic reticulum] | several | - | - | -
KLMA_20151_export sp to cytosol | KLMA_20151_sp [endoplasmic reticulum] → KLMA 20151 sp [cytoplasm] | several | - | - | -
KLMA_20151_M9_Survaliancecplx formation of misfoled protein_Yos9p_Hrd1p_Hrd3p | 8 Ubiquitin for Transfer [cytoplasm] + KLMA_20151_M9_misf_G5 [endoplasmic reticulum] → 8 Ubiquitin [cytoplasm] + KLMA 20151 M9 misf G6 [cytoplasm] | several | - | - | -
KLMA 20151 M9 ERAD sec Dsk2p Rad23p Png1p Uba1p complex | KLMA 20151 M9 misf G6 [cytoplasm] → 6 N-acetyl-alpha-D-glucosamine 1-phosphate [cytoplasm] + 21 D-mannose [endoplasmic reticulum] + KLMA 20151 misfolding [cytoplasm] | several | - | - | -
KLMA 20151 M8 GNG G4 mature LDSV Arf1p Sec3p Sec5p Sec6p Sec8p Sec10p Sec15p Exo70p Exo84p Sec4p Chc1p Clc1p | H2O [cytoplasm] + GTP [cytoplasm] + KLMA 20151 M8 GNG G4 mature[Golgi] [Golgi] → H+ [cytoplasm] + phosphate [cytoplasm] + GDP [cytoplasm] + KLMA_20151_folding [cell envelope] | several | - | - | -
r_1414_7_fwd_complex_formation | KLMA_20151_folding [cell envelope] → r 1414 7 fwd complex [cytoplasm] | several | - | - | -
r_1414_7_rvs_complex_formation | KLMA_20151_folding [cell envelope] → r 1414 7 rvs complex [cytoplasm] | several | - | - | -
r_1415_19_fwd_complex_formation | KLMA_20151_folding [cell envelope] → r 1415 19 fwd complex [cytoplasm] | several | - | - | -
r_1415_19_rvs_complex_formation | KLMA_20151_folding [cell envelope] → r 1415 19 rvs complex [cytoplasm] | several | - | - | -
r_1425_21_fwd_complex_formation | KLMA_20151_folding [cell envelope] → r 1425 21 fwd complex [cytoplasm] | several | - | - | -
r_1425_21_rvs_complex_formation | KLMA_20151_folding [cell envelope] → r 1425 21 rvs complex [cytoplasm] | several | - | - | -
r_1435_19_fwd_complex_formation | KLMA_20151_folding [cell envelope] → r 1435 19 fwd complex [cytoplasm] | several | - | - | -
r_1435_19_rvs_complex_formation | KLMA_20151_folding [cell envelope] → r 1435 19 rvs complex [cytoplasm] | several | - | - | -
r_1436_19_fwd_complex_formation | KLMA_20151_folding [cell envelope] → r 1436 19 fwd complex [cytoplasm] | several | - | - | -
r_1436_19_rvs_complex_formation | KLMA_20151_folding [cell envelope] → r 1436 19 rvs complex [cytoplasm] | several | - | - | -
r_1441_19_fwd_complex_formation | KLMA_20151_folding [cell envelope] → r 1441 19 fwd complex [cytoplasm] | several | - | - | -
r_1441_19_rvs_complex_formation | KLMA_20151_folding [cell envelope] → r 1441 19 rvs complex [cytoplasm] | several | - | - | -
r_1447_8_fwd_complex_formation | KLMA_20151_folding [cell envelope] → r 1447 8 fwd complex [cytoplasm] | several | - | - | -
r_1447_8_rvs_complex_formation | KLMA_20151_folding [cell envelope] → r 1447 8 rvs complex [cytoplasm] | several | - | - | -
r_1452_23_fwd_complex_formation | KLMA_20151_folding [cell envelope] → r 1452 23 fwd complex [cytoplasm] | several | - | - | -
r_1452_23_rvs_complex_formation | KLMA_20151_folding [cell envelope] → r 1452 23 rvs complex [cytoplasm] | several | - | - | -
r_1453_21_fwd_complex_formation | KLMA_20151_folding [cell envelope] → r 1453 21 fwd complex [cytoplasm] | several | - | - | -
r_1453_21_rvs_complex_formation | KLMA_20151_folding [cell envelope] → r 1453 21 rvs complex [cytoplasm] | several | - | - | -
r_1455_19_fwd_complex_formation | KLMA_20151_folding [cell envelope] → r 1455 19 fwd complex [cytoplasm] | several | - | - | -
r_1455_19_rvs_complex_formation | KLMA_20151_folding [cell envelope] → r 1455 19 rvs complex [cytoplasm] | several | - | - | -
r_1457_17_fwd_complex_formation | KLMA_20151_folding [cell envelope] → r 1457 17 fwd complex [cytoplasm] | several | - | - | -
r_1457_17_rvs_complex_formation | KLMA_20151_folding [cell envelope] → r 1457 17 rvs complex [cytoplasm] | several | - | - | -
r_1458_22_fwd_complex_formation | KLMA_20151_folding [cell envelope] → r 1458 22 fwd complex [cytoplasm] | several | - | - | -
r_1458_22_rvs_complex_formation | KLMA_20151_folding [cell envelope] → r 1458 22 rvs complex [cytoplasm] | several | - | - | -
r_1459_22_fwd_complex_formation | KLMA_20151_folding [cell envelope] → r 1459 22 fwd complex [cytoplasm] | several | - | - | -
r_1459_22_rvs_complex_formation | KLMA_20151_folding [cell envelope] → r 1459 22 rvs complex [cytoplasm] | several | - | - | -
r_1460_27_fwd_complex_formation | KLMA_20151_folding [cell envelope] → r 1460 27 fwd complex [cytoplasm] | several | - | - | -
r_1460_27_rvs_complex_formation | KLMA_20151_folding [cell envelope] → r 1460 27 rvs complex [cytoplasm] | several | - | - | -
r_1464_28_fwd_complex_formation | KLMA_20151_folding [cell envelope] → r 1464 28 fwd complex [cytoplasm] | several | - | - | -
r_1464_28_rvs_complex_formation | KLMA_20151_folding [cell envelope] → r 1464 28 rvs complex [cytoplasm] | several | - | - | -
r_1465_21_fwd_complex_formation | KLMA_20151_folding [cell envelope] → r 1465 21 fwd complex [cytoplasm] | several | - | - | -
r_1465_21_rvs_complex_formation | KLMA_20151_folding [cell envelope] → r 1465 21 rvs complex [cytoplasm] | several | - | - | -
r_1467_20_fwd_complex_formation | KLMA_20151_folding [cell envelope] → r 1467 20 fwd complex [cytoplasm] | several | - | - | -
r_1467_20_rvs_complex_formation | KLMA_20151_folding [cell envelope] → r 1467 20 rvs complex [cytoplasm] | several | - | - | -
r_1468_21_fwd_complex_formation | KLMA_20151_folding [cell envelope] → r 1468 21 fwd complex [cytoplasm] | several | - | - | -
r_1468_21_rvs_complex_formation | KLMA_20151_folding [cell envelope] → r 1468 21 rvs complex [cytoplasm] | several | - | - | -
r_1469_21_fwd_complex_formation | KLMA_20151_folding [cell envelope] → r 1469 21 fwd complex [cytoplasm] | several | - | - | -
r_1469_21_rvs_complex_formation | KLMA_20151_folding [cell envelope] → r 1469 21 rvs complex [cytoplasm] | several | - | - | -
r_1471_22_fwd_complex_formation | KLMA_20151_folding [cell envelope] → r 1471 22 fwd complex [cytoplasm] | several | - | - | -
r_1471_22_rvs_complex_formation | KLMA_20151_folding [cell envelope] → r 1471 22 rvs complex [cytoplasm] | several | - | - | -
r_1472_22_fwd_complex_formation | KLMA_20151_folding [cell envelope] → r 1472 22 fwd complex [cytoplasm] | several | - | - | -
r_1472_22_rvs_complex_formation | KLMA_20151_folding [cell envelope] → r 1472 22 rvs complex [cytoplasm] | several | - | - | -
r_1473_22_fwd_complex_formation | KLMA_20151_folding [cell envelope] → r 1473 22 fwd complex [cytoplasm] | several | - | - | -
r_1473_22_rvs_complex_formation | KLMA_20151_folding [cell envelope] → r 1473 22 rvs complex [cytoplasm] | several | - | - | -
r_1474_22_fwd_complex_formation | KLMA_20151_folding [cell envelope] → r 1474 22 fwd complex [cytoplasm] | several | - | - | -
r_1474_22_rvs_complex_formation | KLMA_20151_folding [cell envelope] → r 1474 22 rvs complex [cytoplasm] | several | - | - | -
r_1475_21_fwd_complex_formation | KLMA_20151_folding [cell envelope] → r 1475 21 fwd complex [cytoplasm] | several | - | - | -
r_1475_21_rvs_complex_formation | KLMA_20151_folding [cell envelope] → r 1475 21 rvs complex [cytoplasm] | several | - | - | -
r_1478_25_fwd_complex_formation | KLMA_20151_folding [cell envelope] → r 1478 25 fwd complex [cytoplasm] | several | - | - | -
r_1478_25_rvs_complex_formation | KLMA_20151_folding [cell envelope] → r 1478 25 rvs complex [cytoplasm] | several | - | - | -
Importing KLMA_20158 into m | KLMA 20158 peptide [cytoplasm] → KLMA 20158 peptide [mitochondrion] | several | - | - | -
export KLMA_20158 subunit from m | KLMA 20158 subunit [mitochondrion] → KLMA 20158 subunit [cytoplasm] | several | - | - | -
Importing KLMA_20172 into m | KLMA 20172 peptide [cytoplasm] → KLMA 20172 peptide [mitochondrion] | several | - | - | -
export KLMA_20172 subunit from m | KLMA 20172 subunit [mitochondrion] → KLMA 20172 subunit [cytoplasm] | several | - | - | -
KLMA_20193_Post_translation_PSTA_sec_BIP_NEFS_complex | 21 ATP [cytoplasm] + 21 H2O [cytoplasm] + KLMA 20193 translocate 3 [cytoplasm] → 21 H+ [cytoplasm] + 21 ADP [cytoplasm] + 21 phosphate [cytoplasm] + KLMA_20193 [endoplasmic reticulum] | several | - | - | -
KLMA_20193_Survaliancecplx formation of misfoled protein_Yos9p_Hrd1p_Hrd3p | 8 Ubiquitin for Transfer [cytoplasm] + KLMA_20193_misf_G5 [endoplasmic reticulum] → 8 Ubiquitin [cytoplasm] + KLMA 20193 misf G6 [cytoplasm] | several | - | - | -
KLMA 20193 mature LDSV Arf1p Sec3p Sec5p Sec6p Sec8p Sec10p Sec15p Exo70p Exo84p Sec4p Chc1p Clc1p | H2O [cytoplasm] + GTP [cytoplasm] + KLMA 20193 mature[Golgi] [Golgi] → H+ [cytoplasm] + phosphate [cytoplasm] + GDP [cytoplasm] + KLMA_20193_folding [cell envelope] | several | - | - | -
r_1223_7_complex_formation | KLMA_20193_folding [cell envelope] → r 1223 7 complex [cytoplasm] | several | - | - | -
r_1225_7_complex_formation | KLMA_20193_folding [cell envelope] → r 1225 7 complex [cytoplasm] | several | - | - | -
r_1242_complex_formation | KLMA_20193_folding [cell envelope] → r 1242 complex [cytoplasm] | several | - | - | -
r_1281_complex_formation | KLMA_20193_folding [cell envelope] → r 1281 complex [cytoplasm] | several | - | - | -
r_1291_complex_formation | KLMA_20193_folding [cell envelope] → r 1291 complex [cytoplasm] | several | - | - | -
r_1292_complex_formation | KLMA_20193_folding [cell envelope] → r 1292 complex [cytoplasm] | several | - | - | -
r_1298_complex_formation | KLMA_20193_folding [cell envelope] → r 1298 complex [cytoplasm] | several | - | - | -
KLMA_20202_Post_translation_PSTA_sec_BIP_NEFS_complex | 12 ATP [cytoplasm] + 12 H2O [cytoplasm] + KLMA 20202 translocate 3 [cytoplasm] → 12 H+ [cytoplasm] + 12 ADP [cytoplasm] + 12 phosphate [cytoplasm] + KLMA_20202 [endoplasmic reticulum] | several | - | - | -
KLMA_20202_Survaliancecplx formation of misfoled protein_Yos9p_Hrd1p_Hrd3p | 8 Ubiquitin for Transfer [cytoplasm] + KLMA_20202_misf_G5 [endoplasmic reticulum] → 8 Ubiquitin [cytoplasm] + KLMA 20202 misf G6 [cytoplasm] | several | - | - | -
KLMA 20202 mature LDSV Arf1p Sec3p Sec5p Sec6p Sec8p Sec10p Sec15p Exo70p Exo84p Sec4p Chc1p Clc1p | H2O [cytoplasm] + GTP [cytoplasm] + KLMA 20202 mature[Golgi] [Golgi] → H+ [cytoplasm] + phosphate [cytoplasm] + GDP [cytoplasm] + KLMA_20202_folding [cell envelope] | several | - | - | -
r_0989_2_fwd_complex_formation | KLMA_20202_folding [cell envelope] → r 0989 2 fwd complex [cytoplasm] | several | - | - | -
r_0989_2_rvs_complex_formation | KLMA_20202_folding [cell envelope] → r 0989 2 rvs complex [cytoplasm] | several | - | - | -
r_0991_2_complex_formation | KLMA_20202_folding [cell envelope] → r 0991 2 complex [cytoplasm] | several | - | - | -
r_1001_2_fwd_complex_formation | KLMA_20202_folding [cell envelope] → r 1001 2 fwd complex [cytoplasm] | several | - | - | -
r_1001_2_rvs_complex_formation | KLMA_20202_folding [cell envelope] → r 1001 2 rvs complex [cytoplasm] | several | - | - | -
KLMA_20208_Post_translation_PSTA_sec_BIP_NEFS_complex | 11 ATP [cytoplasm] + 11 H2O [cytoplasm] + KLMA 20208 translocate 3 [cytoplasm] → 11 H+ [cytoplasm] + 11 ADP [cytoplasm] + 11 phosphate [cytoplasm] + KLMA_20208 [endoplasmic reticulum] | several | - | - | -
KLMA_20208_ERADM_sec_Sbh1p_Sss1p_Ssh1p_Cdc48p_Ubx2p_Ufd1p_Npl4p_complex | 8 Ubiquitin for Transfer [cytoplasm] + KLMA_20208_misf_G5 [endoplasmic reticulum] → 8 Ubiquitin [cytoplasm] + KLMA 20208 misf G6 [cytoplasm] | several | - | - | -
KLMA 20208 mature GLER COPI formation Arf1p Gea1p Gea2p Rer1p Erd2p Cop1p Sec26p Sec27p Sec21p Ret2p Sec28p Ret3p | 2 H2O [cytoplasm] + 2 GTP [cytoplasm] + KLMA 20208 mature[Golgi] [Golgi] → 2 H+ [cytoplasm] + 2 phosphate [cytoplasm] + 2 GDP [cytoplasm] + KLMA 20208 mature COPI G1 [cytoplasm] | several | - | - | -
KLMA 20208 mature GLER COPI uncoating and fission Rer1p Ret2p Cop1p Sec27p Sec21p Bet1p | KLMA 20208 mature COPI G1 [cytoplasm] → KLMA_20208_mature [endoplasmic reticulum] | several | - | - | -
KLMA_20208_mature_GLER3_final demand | KLMA_20208_mature [endoplasmic reticulum] → KLMA_20208_folding [endoplasmic reticulum membrane] | several | - | - | -
r_0350_complex_formation | KLMA_20208_folding [endoplasmic reticulum membrane] → r 0350 complex [cytoplasm] | several | - | - | -
r_0352_complex_formation | KLMA_20208_folding [endoplasmic reticulum membrane] → r 0352 complex [cytoplasm] | several | - | - | -
r_1128_complex_formation | KLMA_20208_folding [endoplasmic reticulum membrane] → r 1128 complex [cytoplasm] | several | - | - | -
KLMA_20221 Signal peptidase | H2O [cytoplasm] + KLMA 20221 translocate 3 [cytoplasm] → KLMA_20221 [endoplasmic reticulum] + KLMA_20221_sp [endoplasmic reticulum] | several | - | - | -
KLMA_20221_export sp to cytosol | KLMA_20221_sp [endoplasmic reticulum] → KLMA 20221 sp [cytoplasm] | several | - | - | -
KLMA_20221_M9_Survaliancecplx formation of misfoled protein_Yos9p_Hrd1p_Hrd3p | 8 Ubiquitin for Transfer [cytoplasm] + KLMA_20221_M9_misf_G5 [endoplasmic reticulum] → 8 Ubiquitin [cytoplasm] + KLMA 20221 M9 misf G6 [cytoplasm] | several | - | - | -
KLMA 20221 M9 ERAD sec Dsk2p Rad23p Png1p Uba1p complex | KLMA 20221 M9 misf G6 [cytoplasm] → 4 N-acetyl-alpha-D-glucosamine 1-phosphate [cytoplasm] + 14 D-mannose [endoplasmic reticulum] + KLMA 20221 misfolding [cytoplasm] | several | - | - | -
KLMA 20221 M8 GNG G4 mature LDSV Arf1p Sec3p Sec5p Sec6p Sec8p Sec10p Sec15p Exo70p Exo84p Sec4p Chc1p Clc1p | H2O [cytoplasm] + GTP [cytoplasm] + KLMA 20221 M8 GNG G4 mature[Golgi] [Golgi] → H+ [cytoplasm] + phosphate [cytoplasm] + GDP [cytoplasm] + KLMA_20221_folding [cell envelope] | several | - | - | -
r_1394_7_fwd_complex_formation | KLMA_20221_folding [cell envelope] → r 1394 7 fwd complex [cytoplasm] | several | - | - | -
r_1394_7_rvs_complex_formation | KLMA_20221_folding [cell envelope] → r 1394 7 rvs complex [cytoplasm] | several | - | - | -
r_1396_3_complex_formation | KLMA_20221_folding [cell envelope] → r 1396 3 complex [cytoplasm] | several | - | - | -
r_1404_3_complex_formation | KLMA_20221_folding [cell envelope] → r 1404 3 complex [cytoplasm] | several | - | - | -
Importing KLMA_20243 into m | KLMA 20243 peptide [cytoplasm] → KLMA 20243 peptide [mitochondrion] | several | - | - | -
export KLMA_20243 subunit from m | KLMA 20243 subunit [mitochondrion] → KLMA 20243 subunit [cytoplasm] | several | - | - | -
Importing KLMA_20244 into mm | KLMA 20244 peptide [cytoplasm] → KLMA_20244_peptide [mitochondrial membrane] | several | - | - | -
export KLMA_20244 subunit from mm | KLMA_20244_subunit [mitochondrial membrane] → KLMA 20244 subunit [cytoplasm] | several | - | - | -
KLMA_20258_Post_translation_PSTA_sec_BIP_NEFS_complex | 13 ATP [cytoplasm] + 13 H2O [cytoplasm] + KLMA 20258 translocate 3 [cytoplasm] → 13 H+ [cytoplasm] + 13 ADP [cytoplasm] + 13 phosphate [cytoplasm] + KLMA_20258 [endoplasmic reticulum] | several | - | - | -
KLMA_20258_Survaliancecplx formation of misfoled protein_Yos9p_Hrd1p_Hrd3p | 8 Ubiquitin for Transfer [cytoplasm] + KLMA_20258_misf_G5 [endoplasmic reticulum] → 8 Ubiquitin [cytoplasm] + KLMA 20258 misf G6 [cytoplasm] | several | - | - | -
KLMA 20258 mature LDSV Arf1p Sec3p Sec5p Sec6p Sec8p Sec10p Sec15p Exo70p Exo84p Sec4p Chc1p Clc1p | H2O [cytoplasm] + GTP [cytoplasm] + KLMA 20258 mature[Golgi] [Golgi] → H+ [cytoplasm] + phosphate [cytoplasm] + GDP [cytoplasm] + KLMA_20258_folding [cell envelope] | several | - | - | -
r_1341_1_fwd_complex_formation | KLMA_20258_folding [cell envelope] → r 1341 1 fwd complex [cytoplasm] | several | - | - | -
r_1341_1_rvs_complex_formation | KLMA_20258_folding [cell envelope] → r 1341 1 rvs complex [cytoplasm] | several | - | - | -
r_1372_1_fwd_complex_formation | KLMA_20258_folding [cell envelope] → r 1372 1 fwd complex [cytoplasm] | several | - | - | -
r_1372_1_rvs_complex_formation | KLMA_20258_folding [cell envelope] → r 1372 1 rvs complex [cytoplasm] | several | - | - | -
r_1389_1_fwd_complex_formation | KLMA_20258_folding [cell envelope] → r 1389 1 fwd complex [cytoplasm] | several | - | - | -
r_1389_1_rvs_complex_formation | KLMA_20258_folding [cell envelope] → r 1389 1 rvs complex [cytoplasm] | several | - | - | -
r_1478_8_fwd_complex_formation | KLMA_20258_folding [cell envelope] → r 1478 8 fwd complex [cytoplasm] | several | - | - | -
r_1478_8_rvs_complex_formation | KLMA_20258_folding [cell envelope] → r 1478 8 rvs complex [cytoplasm] | several | - | - | -
KLMA_20262_Post_translation_PSTA_sec_BIP_NEFS_complex | 7 ATP [cytoplasm] + 7 H2O [cytoplasm] + KLMA 20262 translocate 3 [cytoplasm] → 7 H+ [cytoplasm] + 7 ADP [cytoplasm] + 7 phosphate [cytoplasm] + KLMA_20262 [endoplasmic reticulum] | several | - | - | -
KLMA_20262_Survaliancecplx formation of misfoled protein_Yos9p_Hrd1p_Hrd3p | 8 Ubiquitin for Transfer [cytoplasm] + KLMA_20262_misf_G5 [endoplasmic reticulum] → 8 Ubiquitin [cytoplasm] + KLMA 20262 misf G6 [cytoplasm] | several | - | - | -
KLMA 20262 mature LDSV Arf1p Sec3p Sec5p Sec6p Sec8p Sec10p Sec15p Exo70p Exo84p Sec4p Chc1p Clc1p | H2O [cytoplasm] + GTP [cytoplasm] + KLMA 20262 mature[Golgi] [Golgi] → H+ [cytoplasm] + phosphate [cytoplasm] + GDP [cytoplasm] + KLMA_20262_folding [cell envelope] | several | - | - | -
r_0632_complex_formation | KLMA_20262_folding [cell envelope] → r 0632 complex [cytoplasm] | several | - | - | -
r_0633_complex_formation | KLMA_20262_folding [cell envelope] → r 0633 complex [cytoplasm] | several | - | - | -
Importing KLMA_20263 into p | KLMA 20263 peptide [cytoplasm] → KLMA 20263 peptide [peroxisome] | several | - | - | -
export KLMA_20263 subunit from p | KLMA 20263 subunit [peroxisome] → KLMA 20263 subunit [cytoplasm] | several | - | - | -
KLMA_20272 Signal peptidase | H2O [cytoplasm] + KLMA 20272 translocate 3 [cytoplasm] → KLMA_20272 [endoplasmic reticulum] + KLMA_20272_sp [endoplasmic reticulum] | several | - | - | -
KLMA_20272_OG_EROG_Pmt2p_Pmt5p_Pmt1p_Pmt6p_Pmt4p_Pmt3p_complex ER O-glycosylation | dolichyl D-mannosyl phosphate [endoplasmic reticulum] + KLMA_20272 [endoplasmic reticulum] → dolichyl phosphate[endoplasmic reticulum] + KLMA_20272_OG_M1 [endoplasmic reticulum] | several | - | - | -
KLMA_20272_export sp to cytosol | KLMA_20272_sp [endoplasmic reticulum] → KLMA 20272 sp [cytoplasm] | several | - | - | -
KLMA_20272_OG_M1_M9_Survaliancecplx formation of misfoled protein_Yos9p_Hrd1p_Hrd3p | 8 Ubiquitin for Transfer [cytoplasm] + KLMA_20272_OG_M1_M9_misf_G5 [endoplasmic reticulum] → 8 Ubiquitin [cytoplasm] + KLMA 20272 OG M1 M9 misf G6 [cytoplasm] | several | - | - | -
KLMA 20272 OG M1 M9 ERAD sec Dsk2p Rad23p Png1p Uba1p complex | KLMA 20272 OG M1 M9 misf G6 [cytoplasm] → 6 N-acetyl-alpha-D-glucosamine 1-phosphate [cytoplasm] + 22 D-mannose [endoplasmic reticulum] + KLMA 20272 misfolding [cytoplasm] | several | - | - | -
KLMA 20272 OG M1 M8 GNG G4 GOG G2 mature GLER COPI formation Arf1p Gea1p Gea2p Rer1p Erd2p Cop1p Sec26p Sec27p Sec21p Ret2p Sec28p Ret3p | 2 H2O [cytoplasm] + 2 GTP [cytoplasm] + KLMA 20272 OG M1 M8 GNG G4 GOG G2 mature[Golgi] [Golgi] → 2 H+ [cytoplasm] + 2 phosphate [cytoplasm] + 2 GDP [cytoplasm] + KLMA 20272 OG M1 M8 GNG G4 GOG G2 mature COPI G1 [cytoplasm] | several | - | - | -
KLMA 20272 OG M1 M8 GNG G4 GOG G2 mature GLER COPI uncoating and fission Rer1p Ret2p Cop1p Sec27p Sec21p Bet1p | KLMA 20272 OG M1 M8 GNG G4 GOG G2 mature COPI G1 [cytoplasm] → KLMA_20272_mature [endoplasmic reticulum] | several | - | - | -
Importing KLMA_20278 into m | KLMA 20278 peptide [cytoplasm] → KLMA 20278 peptide [mitochondrion] | several | - | - | -
export KLMA_20278 subunit from m | KLMA 20278 subunit [mitochondrion] → KLMA 20278 subunit [cytoplasm] | several | - | - | -
KLMA_20284 Signal peptidase | H2O [cytoplasm] + KLMA 20284 translocate 3 [cytoplasm] → KLMA_20284 [endoplasmic reticulum] + KLMA_20284_sp [endoplasmic reticulum] | several | - | - | -
KLMA_20284_export sp to cytosol | KLMA_20284_sp [endoplasmic reticulum] → KLMA 20284 sp [cytoplasm] | several | - | - | -
KLMA_20284_M9_Survaliancecplx formation of misfoled protein_Yos9p_Hrd1p_Hrd3p | 8 Ubiquitin for Transfer [cytoplasm] + KLMA_20284_M9_misf_G5 [endoplasmic reticulum] → 8 Ubiquitin [cytoplasm] + KLMA 20284 M9 misf G6 [cytoplasm] | several | - | - | -
KLMA 20284 M9 ERAD sec Dsk2p Rad23p Png1p Uba1p complex | KLMA 20284 M9 misf G6 [cytoplasm] → 2 N-acetyl-alpha-D-glucosamine 1-phosphate [cytoplasm] + 7 D-mannose [endoplasmic reticulum] + KLMA 20284 misfolding [cytoplasm] | several | - | - | -
KLMA 20284 M8 GNG G4 mature LDSV Arf1p Sec3p Sec5p Sec6p Sec8p Sec10p Sec15p Exo70p Exo84p Sec4p Chc1p Clc1p | H2O [cytoplasm] + GTP [cytoplasm] + KLMA 20284 M8 GNG G4 mature[Golgi] [Golgi] → H+ [cytoplasm] + phosphate [cytoplasm] + GDP [cytoplasm] + KLMA_20284_folding [cell envelope] | several | - | - | -
r_1310_5_fwd_complex_formation | KLMA_20284_folding [cell envelope] → r 1310 5 fwd complex [cytoplasm] | several | - | - | -
r_1310_5_rvs_complex_formation | KLMA_20284_folding [cell envelope] → r 1310 5 rvs complex [cytoplasm] | several | - | - | -
r_1360_5_fwd_complex_formation | KLMA_20284_folding [cell envelope] → r 1360 5 fwd complex [cytoplasm] | several | - | - | -
r_1360_5_rvs_complex_formation | KLMA_20284_folding [cell envelope] → r 1360 5 rvs complex [cytoplasm] | several | - | - | -
r_1478_10_fwd_complex_formation | KLMA_20284_folding [cell envelope] → r 1478 10 fwd complex [cytoplasm] | several | - | - | -
r_1478_10_rvs_complex_formation | KLMA_20284_folding [cell envelope] → r 1478 10 rvs complex [cytoplasm] | several | - | - | -
KLMA_20308_Post_translation_PSTA_sec_BIP_NEFS_complex | 9 ATP [cytoplasm] + 9 H2O [cytoplasm] + KLMA 20308 translocate 3 [cytoplasm] → 9 H+ [cytoplasm] + 9 ADP [cytoplasm] + 9 phosphate [cytoplasm] + KLMA_20308 [endoplasmic reticulum] | several | - | - | -
KLMA_20308_ERADM_sec_Sbh1p_Sss1p_Ssh1p_Cdc48p_Ubx2p_Ufd1p_Npl4p_complex | 8 Ubiquitin for Transfer [cytoplasm] + KLMA_20308_misf_G5 [endoplasmic reticulum] → 8 Ubiquitin [cytoplasm] + KLMA 20308 misf G6 [cytoplasm] | several | - | - | -
KLMA 20308 mature GLER COPI formation Arf1p Gea1p Gea2p Rer1p Erd2p Cop1p Sec26p Sec27p Sec21p Ret2p Sec28p Ret3p | 2 H2O [cytoplasm] + 2 GTP [cytoplasm] + KLMA 20308 mature[Golgi] [Golgi] → 2 H+ [cytoplasm] + 2 phosphate [cytoplasm] + 2 GDP [cytoplasm] + KLMA 20308 mature COPI G1 [cytoplasm] | several | - | - | -
KLMA 20308 mature GLER COPI uncoating and fission Rer1p Ret2p Cop1p Sec27p Sec21p Bet1p | KLMA 20308 mature COPI G1 [cytoplasm] → KLMA_20308_mature [endoplasmic reticulum] | several | - | - | -
KLMA_20319 Signal peptidase | H2O [cytoplasm] + KLMA 20319 translocate 3 [cytoplasm] → KLMA_20319 [endoplasmic reticulum] + KLMA_20319_sp [endoplasmic reticulum] | several | - | - | -
KLMA_20319_export sp to cytosol | KLMA_20319_sp [endoplasmic reticulum] → KLMA 20319 sp [cytoplasm] | several | - | - | -
KLMA 20319 M9 ERADM sec Sbh1p Sss1p Ssh1p Cdc48p Ubx2p Ufd1p Npl4p complex | 8 Ubiquitin for Transfer [cytoplasm] + KLMA_20319_M9_misf_G5 [endoplasmic reticulum] → 8 Ubiquitin [cytoplasm] + KLMA 20319 M9 misf G6 [cytoplasm] | several | - | - | -